# 2-Oxocarboxylic acid metabolism - Brachybacterium sp. NBEC-018
KEGG pathway brha01210
Organism: Brachybacterium sp. NBEC-018 (Prokaryotes > Bacteria > Actinomycetota > Brachybacterium)
Derived from the reference map by orthology, which does not show that the pathway is active here.
Only part of this genome's gene assignments is listed here.
Class: Pathway map

[Valine/isoleucine biosynthesis, pyruvate => valine / 2-oxobutanoate => isoleucine (module M00019, complete in this genome)]
(1) Pyruvate => (S)-2-Acetolactate. (S)-2-Acetolactate + CO2 <=> 2 Pyruvate (R00226, EC 2.2.1.6). Catalysed by acetolactate synthase I/II/III large subunit: NLU66_10255; acetolactate synthase I/III small subunit: ilvN (NLU66_10260).
(2) (S)-2-Acetolactate <=> 3-Hydroxy-3-methyl-2-oxobutanoic acid (R05071, EC 1.1.1.86). Catalysed by ketol-acid reductoisomerase: ilvC (NLU66_10265).
(3) 3-Hydroxy-3-methyl-2-oxobutanoic acid => (R)-2,3-Dihydroxy-3-methylbutanoate. (R)-2,3-Dihydroxy-3-methylbutanoate + NADP+ <=> 3-Hydroxy-3-methyl-2-oxobutanoic acid + NADPH + H+ (R04440, EC 1.1.1.86). Catalysed by ketol-acid reductoisomerase: ilvC.
  Alternative to steps 2-3: (S)-2-Acetolactate => (R)-2,3-Dihydroxy-3-methylbutanoate. (R)-2,3-Dihydroxy-3-methylbutanoate + NADP+ <=> (S)-2-Acetolactate + NADPH + H+ (R04439, EC 1.1.1.86). Catalysed by ketol-acid reductoisomerase: ilvC.
(4) (R)-2,3-Dihydroxy-3-methylbutanoate => 3-Methyl-2-oxobutanoic acid. (R)-2,3-Dihydroxy-3-methylbutanoate <=> 3-Methyl-2-oxobutanoic acid + H2O (R04441, EC 4.2.1.9). Catalysed by dihydroxy-acid dehydratase: ilvD (NLU66_10215).
(5) 3-Methyl-2-oxobutanoic acid <=> L-Valine. Reaction R01214.
(6) New starting compound: 2-Oxobutanoate => (S)-2-Aceto-2-hydroxybutanoate. Pyruvate + 2-Oxobutanoate <=> (S)-2-Aceto-2-hydroxybutanoate + CO2 (R08648, EC 2.2.1.6). Catalysed by acetolactate synthase I/II/III large subunit: NLU66_10255; acetolactate synthase I/III small subunit: ilvN.
(7) (S)-2-Aceto-2-hydroxybutanoate <=> (R)-3-Hydroxy-3-methyl-2-oxopentanoate (R05069, EC 1.1.1.86). Catalysed by ketol-acid reductoisomerase: ilvC.
(8) (R)-3-Hydroxy-3-methyl-2-oxopentanoate => (R)-2,3-Dihydroxy-3-methylpentanoate. (R)-2,3-Dihydroxy-3-methylpentanoate + NADP+ <=> (R)-3-Hydroxy-3-methyl-2-oxopentanoate + NADPH + H+ (R05068, EC 1.1.1.86). Catalysed by ketol-acid reductoisomerase: ilvC.
(9) (R)-2,3-Dihydroxy-3-methylpentanoate => (S)-3-Methyl-2-oxopentanoic acid. (R)-2,3-Dihydroxy-3-methylpentanoate <=> (S)-3-Methyl-2-oxopentanoic acid + H2O (R05070, EC 4.2.1.9). Catalysed by dihydroxy-acid dehydratase: ilvD.
(10) (S)-3-Methyl-2-oxopentanoic acid <=> L-Isoleucine. Reaction R02199.

[Ornithine biosynthesis, glutamate => ornithine (module M00028, complete in this genome)]
(1) L-Glutamate => N-Acetyl-L-glutamate. Acetyl-CoA + L-Glutamate <=> CoA + N-Acetyl-L-glutamate (R00259, EC 2.3.1.1). Catalysed by glutamate N-acetyltransferase / amino-acid N-acetyltransferase: argJ (NLU66_08750).
(2) N-Acetyl-L-glutamate => N-Acetyl-L-glutamate 5-phosphate. ATP + N-Acetyl-L-glutamate <=> ADP + N-Acetyl-L-glutamate 5-phosphate (R02649, EC 2.7.2.8). Catalysed by acetylglutamate kinase: argB (NLU66_08755).
(3) N-Acetyl-L-glutamate 5-phosphate => N-Acetyl-L-glutamate 5-semialdehyde. N-Acetyl-L-glutamate 5-semialdehyde + Orthophosphate + NADP+ <=> N-Acetyl-L-glutamate 5-phosphate + NADPH + H+ (R03443, EC 1.2.1.38). Catalysed by N-acetyl-gamma-glutamyl-phosphate reductase: argC (NLU66_08745).
(4) N-Acetyl-L-glutamate 5-semialdehyde => N-Acetylornithine. Reaction R02283.
(5) N-Acetylornithine => L-Ornithine. N-Acetylornithine + L-Glutamate <=> L-Ornithine + N-Acetyl-L-glutamate (R02282, EC 2.3.1.35). Catalysed by glutamate N-acetyltransferase / amino-acid N-acetyltransferase: argJ.

[Leucine biosynthesis, 2-oxoisovalerate => 2-oxoisocaproate (module M00432, complete in this genome)]
(1) 3-Methyl-2-oxobutanoic acid + Acetyl-CoA => alpha-Isopropylmalate. alpha-Isopropylmalate + CoA <=> Acetyl-CoA + 3-Methyl-2-oxobutanoic acid + H2O (R01213, EC 2.3.3.13). Catalysed by 2-isopropylmalate synthase: cimA (NLU66_10290), leuA (NLU66_11365).
(2) alpha-Isopropylmalate => (2R,3S)-3-Isopropylmalate. alpha-Isopropylmalate <=> 2-Isopropylmaleate + H2O (R03968, EC 4.2.1.33). Catalysed by 3-isopropylmalate/(R)-2-methylmalate dehydratase large subunit: leuC (NLU66_10365); 3-isopropylmalate/(R)-2-methylmalate dehydratase small subunit: leuD (NLU66_10370). Then: (2R,3S)-3-Isopropylmalate <=> 2-Isopropylmaleate + H2O (R04001, EC 4.2.1.33). Catalysed by 3-isopropylmalate/(R)-2-methylmalate dehydratase large subunit: leuC; 3-isopropylmalate/(R)-2-methylmalate dehydratase small subunit: leuD.
(3) (2R,3S)-3-Isopropylmalate => 4-Methyl-2-oxopentanoate. (2R,3S)-3-Isopropylmalate + NAD+ <=> (2S)-2-Isopropyl-3-oxosuccinate + NADH + H+ (R04426, EC 1.1.1.85). Catalysed by 3-isopropylmalate dehydrogenase: NLU66_10280. Then: 4-Methyl-2-oxopentanoate + CO2 <=> (2S)-2-Isopropyl-3-oxosuccinate (R01652). Non-enzymatic.

[Citrate cycle, first carbon oxidation, oxaloacetate => 2-oxoglutarate (module M00010, complete in this genome)]
(1) Oxaloacetate + Acetyl-CoA => Citrate. Reaction R00351.
(2) Citrate => Isocitrate. Citrate <=> cis-Aconitate + H2O (R01325, EC 4.2.1.3). Catalysed by aconitate hydratase A / 2-methylisocitrate dehydratase: acnA (NLU66_12725). Then: Isocitrate <=> cis-Aconitate + H2O (R01900, EC 4.2.1.3). Catalysed by aconitate hydratase A / 2-methylisocitrate dehydratase: acnA. Alternatively: Citrate <=> Isocitrate (R01324, EC 4.2.1.3). Catalysed by aconitate hydratase A / 2-methylisocitrate dehydratase: acnA.
(3) Isocitrate => 2-Oxoglutarate. Reaction R01899 then R00268 or R00267 or R00709.

[Isoleucine biosynthesis, pyruvate => 2-oxobutanoate (module M00535, partly present)]
(1) Pyruvate => (R)-2-Methylmalate. Reaction R07399.
(2) (R)-2-Methylmalate => 2-Methylmaleate. (R)-2-Methylmalate <=> 2-Methylmaleate + H2O (R03896, EC 4.2.1.35). Catalysed by 3-isopropylmalate/(R)-2-methylmalate dehydratase large subunit: leuC; 3-isopropylmalate/(R)-2-methylmalate dehydratase small subunit: leuD.
(3) 2-Methylmaleate => D-erythro-3-Methylmalate. 2-Methylmaleate + H2O <=> D-erythro-3-Methylmalate (R03898, EC 4.2.1.35). Catalysed by 3-isopropylmalate/(R)-2-methylmalate dehydratase large subunit: leuC; 3-isopropylmalate/(R)-2-methylmalate dehydratase small subunit: leuD.
(4) D-erythro-3-Methylmalate => 2-Oxobutanoate. 2-Oxobutanoate + CO2 + NADH + H+ <=> D-erythro-3-Methylmalate + NAD+ (R00994, EC 1.1.1.85). Catalysed by 3-isopropylmalate dehydrogenase: NLU66_10280.

[Further reactions]
  L-Aspartate => 4-Phospho-L-aspartate. ATP + L-Aspartate <=> ADP + 4-Phospho-L-aspartate (R00480, EC 2.7.2.4). Catalysed by aspartate kinase: NLU66_05500.
  2-Oxoglutarate <=> L-Glutamate. L-Alanine + 2-Oxoglutarate <=> Pyruvate + L-Glutamate (R00258, EC 2.6.1.2). Catalysed by alanine-synthesizing transaminase: NLU66_16835.
  2-Oxoglutarate => Succinyl-CoA. 2-Oxoglutarate + CoA + NAD+ <=> Succinyl-CoA + CO2 + NADH + H+ (R08549, EC 1.2.1.105). Catalysed by dihydrolipoyl dehydrogenase: lpdA (NLU66_11685); multifunctional 2-oxoglutarate metabolism enzyme: NLU66_09865.
  2-Oxoadipate => Glutaryl-CoA. 2-Oxoadipate + CoA + NAD+ <=> Glutaryl-CoA + CO2 + NADH + H+ (R01933, EC 1.2.1.-). Catalysed by dihydrolipoyl dehydrogenase: lpdA.
  Pyruvate => Acetyl-CoA. Pyruvate + CoA + NAD+ <=> Acetyl-CoA + CO2 + NADH + H+ (R00209, EC 1.2.1.104). Catalysed by pyruvate dehydrogenase E1 component: aceE (NLU66_11545); dihydrolipoyl dehydrogenase: lpdA; pyruvate dehydrogenase E2 component (dihydrolipoyllysine-residue acetyltransferase): sucB (NLU66_11680).
  3-Methyl-2-oxobutanoic acid => 2-Methylpropanoyl-CoA. 3-Methyl-2-oxobutanoic acid + CoA + NAD+ <=> 2-Methylpropanoyl-CoA + CO2 + NADH + H+ (R01210, EC 1.2.1.25). Catalysed by dihydrolipoyl dehydrogenase: lpdA; 2-oxoisovalerate dehydrogenase E2 component (dihydrolipoyl transacylase): NLU66_06740.
  (S)-3-Methyl-2-oxopentanoic acid => (S)-2-Methylbutanoyl-CoA. (S)-3-Methyl-2-oxopentanoic acid + CoA + NAD+ <=> (S)-2-Methylbutanoyl-CoA + CO2 + NADH + H+ (R03171, EC 1.2.1.25). Catalysed by dihydrolipoyl dehydrogenase: lpdA; 2-oxoisovalerate dehydrogenase E2 component (dihydrolipoyl transacylase): NLU66_06740.
  alpha-Isopropylmalate => (2R,3S)-3-Isopropylmalate. (2R,3S)-3-Isopropylmalate <=> alpha-Isopropylmalate (R10170, EC 4.2.1.33). Catalysed by 3-isopropylmalate/(R)-2-methylmalate dehydratase large subunit: leuC; 3-isopropylmalate/(R)-2-methylmalate dehydratase small subunit: leuD.
  (2R,3S)-3-Isopropylmalate => 4-Methyl-2-oxopentanoate. (2R,3S)-3-Isopropylmalate + NAD+ <=> 4-Methyl-2-oxopentanoate + CO2 + NADH + H+ (R10052, EC 1.1.1.85). Catalysed by 3-isopropylmalate dehydrogenase: NLU66_10280.
  4-Methyl-2-oxopentanoate => 3-Methylbutanoyl-CoA. 4-Methyl-2-oxopentanoate + CoA + NAD+ <=> 3-Methylbutanoyl-CoA + CO2 + NADH + H+ (R01651, EC 1.2.1.25). Catalysed by dihydrolipoyl dehydrogenase: lpdA; 2-oxoisovalerate dehydrogenase E2 component (dihydrolipoyl transacylase): NLU66_06740.
  2-(2'-Methylthio)ethylmalic acid <=> 3-(2'-Methylthio)ethylmalic acid (R08620, EC 4.2.1.170). Catalysed by 3-isopropylmalate/(R)-2-methylmalate dehydratase large subunit: leuC.
  2-(3'-Methylthio)propylmalic acid <=> 3-(3'-Methylthio)propylmalic acid (R08624, EC 4.2.1.170). Catalysed by 3-isopropylmalate/(R)-2-methylmalate dehydratase large subunit: leuC.
  2-(4'-Methylthio)butylmalic acid <=> 3-(4'-Methylthio)butylmalic acid (R08628, EC 4.2.1.170). Catalysed by 3-isopropylmalate/(R)-2-methylmalate dehydratase large subunit: leuC.
  2-(5'-Methylthio)pentylmalic acid <=> 3-(5'-Methylthio)pentylmalic acid (R08634, EC 4.2.1.170). Catalysed by 3-isopropylmalate/(R)-2-methylmalate dehydratase large subunit: leuC.
  2-(6'-Methylthio)hexylmalic acid <=> 3-(6'-Methylthio)hexylmalic acid (R08641, EC 4.2.1.170). Catalysed by 3-isopropylmalate/(R)-2-methylmalate dehydratase large subunit: leuC.
  2-(7'-Methylthio)heptylmalic acid <=> 3-(7'-Methylthio)heptylmalic acid (R08645, EC 4.2.1.170). Catalysed by 3-isopropylmalate/(R)-2-methylmalate dehydratase large subunit: leuC.

[Modules complete in this genome]
  Valine/isoleucine biosynthesis, pyruvate => valine / 2-oxobutanoate => isoleucine (M00019)
  Ornithine biosynthesis, glutamate => ornithine (M00028)
  Citrate cycle, first carbon oxidation, oxaloacetate => 2-oxoglutarate (M00010)
  Citrate cycle, second carbon oxidation, 2-oxoglutarate => oxaloacetate (M00011)
  Leucine biosynthesis, 2-oxoisovalerate => 2-oxoisocaproate (M00432)
  Pyruvate oxidation, pyruvate => acetyl-CoA (M00307)
